One subsystem of Citrobacter_portucalensis_Metacyc (JunGeng/Microbiota-D3), a genome-scale metabolic model of Citrobacter portucalensis: 4 reactions and 8 genes.

- ATP + L-aspartate => ADP + L-aspartyl-4-phosphate in the system. aspartate kinase;aspartokinase (EC 2.7.2.4), encoded by WP_003829761.1 or WP_008787044.1 or lysC [WP_048224056.1] or WP_079935020.1.
- L-aspartate 4-semialdehyde + NADP+ + phosphate <=> L-aspartyl-4-phosphate + NADPH + H+ in the system. aspartate semialdehyde dehydrogenase;aspartate-beta-semialdehyde dehydrogenase;aspartate-semialdehyde dehydrogenase (EC 1.2.1.11), encoded by asd [WP_003827614.1] or LY264_RS07520 [WP_008785360.1].
- L-2,4-diaminobutanoate + H+ => CO2 + propane-1,3-diamine in the system. L-2,4-diaminobutyrate decarboxylase (EC 4.1.1.86), encoded by WP_079934770.1.
- 2-oxoglutarate + L-2,4-diaminobutanoate <=> L-glutamate + L-aspartate 4-semialdehyde in the system. diaminobutyrate aminotransferase;L-2,4-diaminobutyrate:2-ketoglutarate 4-aminotransferase;diaminobutyrate--2-oxoglutarate transaminase;diaminobutyratemdash2-oxoglutarate transaminase;diaminobutyrate-2-oxoglutarate transaminase;L-2,4-diaminobutyrate aminotransferase (EC 2.6.1.76), encoded by LY264_RS11435 [WP_008784983.1].

Subsystem: norspermidine biosynthesis